One subsystem of AGORA2 Staphylococcus epidermidis A487, a genome-scale metabolic model of Staphylococcus epidermidis A487, version 2.01: 10 reactions and 10 genes.

- L-Glutamate 1-semialdehyde <-> 5-Amino-4-oxopentanoate in the cytosol. glutamate-1-semialdehyde aminotransferase (EC 5.4.3.8), encoded by SEA486_RS06930 or SEA486_RS05970. MetaNetX MNXR2422.
- 2 5-Amino-4-oxopentanoate -> 2 H2O + H+ + Porphobilinogen in the cytosol. Porphobilinogen Synthase (EC 4.2.1.24), encoded by SEA486_RS05975. Rhea 24067; KEGG R00036; MetaNetX MNXR103095.
- H2O + 4 Porphobilinogen -> Hydroxymethylbilane + 4 Ammonium in the cytosol. Hydroxymethylbilane Synthase (EC 2.5.1.61, 4.3.1.8), encoded by SEA486_RS05985. Rhea 13188; KEGG R00084; MetaNetX MNXR100658.
- Hydroxymethylbilane -> H2O + Uroporphyrinogen III in the cytosol. Uroporphyrinogen-Iii Synthase (EC 4.2.1.75), encoded by SEA486_RS05980. KEGG R03165; MetaNetX MNXR105139.
- 4 H+ + Uroporphyrinogen III -> 4 CO2 + Coproporphyrinogen III in the cytosol. Uroporphyrinogen Decarboxylase (Uroporphyrinogen Iii) (EC 4.1.1.37), encoded by SEA486_RS06645. KEGG R03197; MetaNetX MNXR105140.
- Coproporphyrinogen III + 2 H+ + O2 -> 2 CO2 + 2 H2O + Protoporphyrinogen IX in the cytosol. Coproporphyrinogen Oxidase (O2 Required) (EC 1.3.3.3), encoded by SEA486_RS05620. Rhea 18260; KEGG R03220; MetaNetX MNXR96880.
- 3 O2 + 2 Protoporphyrinogen IX -> 6 H2O + 2 Protoporphyrin in the cytosol. protoporphyrin hydrolase (EC 1.3.3.4), encoded by SEA486_RS06635. MetaNetX MNXR69777.
- Fe2+ + Protoporphyrin -> 2 H+ + Protoheme in the cytosol. Ferrochelatase, Cytosol, encoded by SEA486_RS06640. MetaNetX MNXR70157.
- Farnesyl diphosphate + H2O + Protoheme -> Heme O + Diphosphate in the cytosol. Heme O synthase (EC 2.5.1.-), encoded by SEA486_RS03515. MetaNetX MNXR83103.
- UroporphyrinogenI + 4 H+ -> 4 CO2 + Coproporphyrinogen I in the cytosol. uroporphyrinogen decarboxylase (uroporphyrinogen I) (EC 4.1.1.37), encoded by SEA486_RS06645. MetaNetX MNXR5289.

Genes: SEA486_RS05620, SEA486_RS06640, SEA486_RS06930, SEA486_RS05970, SEA486_RS03515, SEA486_RS05985, SEA486_RS05975, SEA486_RS06635, SEA486_RS05980, SEA486_RS06645

Subsystem: Heme synthesis